Lysine biosynthesis in Lachnospiraceae bacterium 2 1 46FAA (metagenomic species pangenome msp_0868)
Subsystem of Gut microbiome atlas model msp_0868, a genome-scale metabolic model of Lachnospiraceae bacterium 2 1 46FAA (metagenomic species pangenome msp_0868). It holds 14 reactions.
The model file names no subsystems; reactions are grouped by the subsystem or pathway that their identifiers have in BiGG, VMH, KEGG or MetaCyc, so a group may be only a fragment of its pathway.

- 2-Oxoglutarate + L-2-Aminoadipate <-> L-Glutamate + 2-Oxoadipate in the cytosol. L-2-Aminoadipate:2-oxoglutarate aminotransferase (EC 2.6.1.39), no gene assigned.
- 2-Oxoglutarate + N-acetyl-LL-2,6-diaminopimelate <-> L-Glutamate + L-2-Acetamido-6-oxopimelate in the cytosol. Acetyl-L,L-diaminopimelate aminotransferase (EC 2.6.1.-), no gene assigned.
- H2O + Acetyl-CoA + tetrahydrodipicolinate <-> CoA + L-2-Acetamido-6-oxopimelate in the cytosol. Acetyl-CoA:L-2,3,4,5-tetrahydrodipicolinate N2-acetyltransferase (EC 2.3.1.89), no gene assigned.
- H2O + N-acetyl-LL-2,6-diaminopimelate -> Acetate + LL-2,6-Diaminopimelate in the cytosol. N6-Acetyl-LL-2,6-diaminoheptanedioate amidohydrolase (EC 3.5.1.47), no gene assigned.
- H2O + N-Succinyl-L-2,6-diaminopimelate <-> Succinate + LL-2,6-Diaminopimelate in the cytosol. N-Succinyl-LL-2,6-diaminoheptanedioate amidohydrolase (EC 3.5.1.18), no gene assigned.
- LL-2,6-Diaminopimelate <-> meso-2,6-Diaminopimelate in the cytosol. LL-2,6-Diaminoheptanedioate 2-epimerase (EC 5.1.1.7), no gene assigned.
- H+ + meso-2,6-Diaminopimelate -> CO2 + L-Lysine in the cytosol. meso-2,6-Diaminoheptanedioate carboxy-lyase (EC 4.1.1.20), no gene assigned.
- NADH + 2-Oxoglutarate + L-Lysine + H+ -> H2O + NAD + Saccharopine in the cytosol. N6-(L-1,3-Dicarboxypropyl)-L-lysine:NAD+ oxidoreductase (EC 1.5.1.7), no gene assigned.
- H2O + NADP + meso-2,6-Diaminopimelate <-> NADPH + NH3 + H+ + L-2-Amino-6-oxopimelate in the cytosol. meso-2,6-diaminoheptanedioate:NADP+ oxidoreductase (deaminating) (EC 1.4.1.16), no gene assigned.
- ATP + meso-2,6-Diaminopimelate + UDP-N-acetylmuramoyl-L-alanyl-D-glutamate -> ADP + Phosphate + H+ + UDP-N-acetylmuramoyl-L-alanyl-D-gamma-glutamyl-meso-2-6-diaminopimelate in the cytosol. UDP-N-acetylmuramoyl-L-alanyl-D-glutamate:meso-2,6- (EC 6.3.2.13), no gene assigned.
- ATP + Ala-Ala + UDP-N-acetylmuramoyl-L-alanyl-D-gamma-glutamyl-meso-2-6-diaminopimelate -> ADP + Phosphate + H+ + UDP-N-acetylmuramoyl-L-alanyl-D-glutamyl-6-carboxy-L-lysyl-D-alanyl- D-alanine in the cytosol. UDP-N-acetylmuramoyl-L-alanyl-D-glutamyl-meso-2,6- (EC 6.3.2.10, 6.3.2.15), no gene assigned.
- 2-Oxoglutarate + LL-2,6-Diaminopimelate -> H2O + L-Glutamate + H+ + tetrahydrodipicolinate in the cytosol. LL-2,6-diaminoheptanedioate:2-oxoglutarate aminotransferase (EC 2.6.1.83), no gene assigned.
- NAD + tetrahydrodipicolinate <-> NADH + H+ + Dihydrodipicolinate in the cytosol. 2,3,4,5-Tetrahydrodipicolinate:NAD+ oxidoreductase (EC 1.3.1.26), no gene assigned.
- NADP + tetrahydrodipicolinate <-> NADPH + H+ + Dihydrodipicolinate in the cytosol. 2,3,4,5-Tetrahydrodipicolinate:NADP+ oxidoreductase (EC 1.3.1.26), no gene assigned.